ModelinRefCondition_sqdg182_9_12_c (bgoli/cbmpy-dev): Sulfolipid Biosynthesis
Organism: an organism or community that the file does not name
10 reactions.
The model file names no subsystems; reactions are grouped by the subsystem or pathway that their identifiers have in BiGG, VMH, KEGG or MetaCyc, so a group may be only a fragment of its pathway.

1. UDP-6-sulfo-6-deoxyglucose sulfohydrolase (SQD1), EC 3.13.1.1
   H+ + UDPglucose + Sulfite => H2O + UDP-6-sulfoquinovose  (cytosol)

2. sulfoquinovosyltransferase  (n-C18_2) (SQD2_182_9_12)
   H2O + 1,2-Diacyl-sn-glycerol (dioctadec-9-12-dienoyl, n-C18_2) + UDP-6-sulfoquinovose => H+ + UDP + Sulfoquinovosyldiacylglycerol (n-C18_2)  (cytosol)

3. sulfoquinovosyltransferase  (n-C18_0) (SQD2_180)
   H2O + 1,2-Diacyl-sn-glycerol (dioctadecanoyl, n-C18_0) + UDP-6-sulfoquinovose => H+ + UDP + Sulfoquinovosyldiacylglycerol (n-C18_0)  (cytosol)

4. sulfoquinovosyltransferase  (n-C18_1) (SQD2_181_9)
   H2O + 1,2-Diacyl-sn-glycerol (dioctadec-9-enoyl, n-C18_1) + UDP-6-sulfoquinovose => H+ + UDP + Sulfoquinovosyldiacylglycerol (n-C18_1)  (cytosol)

5. sulfoquinovosyltransferase  (n-C18_4) (SQD2_184_6_9_12_15)
   H2O + 1,2-Diacyl-sn-glycerol (dioctadec-6-9-12-15-tetraenoyl, n-C18_4) + UDP-6-sulfoquinovose => H+ + UDP + Sulfoquinovosyldiacylglycerol (n-C18_4)  (cytosol)

6. sulfoquinovosyltransferase  (n-C18_3) (SQD2_183_9_12_15)
   H2O + 1,2-Diacyl-sn-glycerol (dioctadec-9-12-15-trienoyl, n-C18_3) + UDP-6-sulfoquinovose => H+ + UDP + Sulfoquinovosyldiacylglycerol (n-C18_3)  (cytosol)

7. sulfoquinovosyltransferase  (n-C16_1) (SQD2_161)
   H2O + 1,2-Diacyl-sn-glycerol (dihexadec-9-enoyl, n-C16_1) + UDP-6-sulfoquinovose => H+ + UDP + Sulfoquinovosyldiacylglycerol (n-C16_1)  (cytosol)

8. sulfoquinovosyltransferase  (n-C16_0) (SQD2_160)
   H2O + 1,2-Diacyl-sn-glycerol (dihexadecanoyl, n-C16_0) + UDP-6-sulfoquinovose => H+ + UDP + Sulfoquinovosyldiacylglycerol (n-C16_0)  (cytosol)

9. sulfoquinovosyltransferase  (n-C18_1) (SQD2_181)
   H2O + 1,2-Diacyl-sn-glycerol (dioctadec-11-enoyl, n-C18_1) + UDP-6-sulfoquinovose => H+ + UDP + Sulfoquinovosyldiacylglycerol (n-C18_1)  (cytosol)

10. sulfoquinovosyltransferase  (n-C18_3) (SQD2_183_6_9_12)
   H2O + 1,2-Diacyl-sn-glycerol (dioctadec-6-9-12-trienoyl, n-C18_3) + UDP-6-sulfoquinovose => H+ + UDP + Sulfoquinovosyldiacylglycerol (n-C18_3)  (cytosol)